1965603.0 (lanl/friendlyNets), a genome-scale metabolic model of Blautia sp. An249: subsystems with one or two reactions
The model file names no subsystems; reactions are grouped by the subsystem or pathway that their identifiers have in BiGG, VMH, KEGG or MetaCyc, so a group may be only a fragment of its pathway.

1. S-ribosylhomocysteine lyase, EC 4.4.1.21
   S-Ribosylhomocysteine -> Homocysteine + 4-5-dihydroxy-2-3-pentanedione  (cytosol)
   Genes: WP_087218324.1
Subsystem: S-adenosyl-L-methionine cycle I

1. diphosphate phosphohydrolase, EC 3.6.1.1
   H2O + PPi -> 2 Phosphate + H+  (cytosol)
   Genes: WP_087224341.1
Subsystem: (aminomethyl)phosphonate degradation

1. ATP:acetate phosphotransferase, EC 2.7.2.1, 2.7.2.15
   ATP + Acetate <-> Acetylphosphate + ADP  (cytosol)
   Genes: WP_087222831.1
2. acetyl-CoA:phosphate acetyltransferase, EC 2.3.1.8
   Phosphate + Acetyl-CoA <-> CoA + Acetylphosphate  (cytosol)
   Genes: WP_087222829.1
Subsystem: Taurine and hypotaurine metabolism

1. Acetyl-CoA:acetyl-CoA C-acetyltransferase, EC 2.3.1.9
   2 Acetyl-CoA <-> Acetoacetyl-CoA + CoA  (cytosol)
   Genes: WP_087221885.1 or WP_087221885.1
Subsystem: Fatty Acid Degradation

1. (2-Aminoethyl)phosphonate:pyruvate aminotransferase, EC 2.6.1.37
   Ciliatine + Pyruvate <-> L-Alanine + Phosphonoacetaldehyde  (cytosol)
   Genes: WP_087222535.1
2. 2-Phosphonoacetaldehyde phosphonohydrolase, EC 3.11.1.1
   Phosphonoacetaldehyde + H2O -> Phosphate + H+ + Acetaldehyde  (cytosol)
   Genes: WP_087222785.1
Subsystem: Phosphonate and phosphinate metabolism

1. L-Aspartate-4-semialdehyde hydro-lyase (adding pyruvate and cyclizing), EC 4.2.1.52
   L-Aspartate4-semialdehyde + Pyruvate -> Dihydrodipicolinate + 2 H2O + H+  (cytosol)
   Genes: WP_087222307.1 or WP_087224621.1
Subsystem: L-lysine biosynthesis I

1. ammonia:NAD+ oxidoreductase, EC 1.7.1.10, 1.7.99.1
   H2O + NAD + NH3 <-> Hydroxylamine + NADH + 2 H+  (cytosol)
   Genes: WP_087222445.1
2. carbamate hydro-lyase, EC 3.5.1.110, 4.2.1.104
   Carbamate + 2 H+ -> CO2 + NH3  (cytosol)
Subsystem: Nitrogen metabolism

1. Farnesyl diphosphate:Isopentenyl diphosphate farnesyl cistransferase, EC 2.5.1.-
   Farnesyldiphosphate + Isopentenyldiphosphate -> trans,trans,cis-Geranylgeranyl diphosphate + PPi + H+  (cytosol)
   Genes: WP_275532203.1
Subsystem: rubber biosynthesis

1. Phosphoenolpyruvate:glycerone phosphotransferase, EC 2.7.1.121
   Glycerone + Phosphoenolpyruvate <-> Pyruvate + Glycerone-phosphate  (cytosol)
   Genes: WP_087225248.1 or WP_087222569.1 or WP_087220872.1
Subsystem: glycerol degradation V

1. UDP-N-acetylmuramate:L-alanine ligase (ADP-forming), EC 6.3.2.8
   UDP-MurNAc + ATP + L-Alanine -> UDP-N-acetylmuramoyl-L-alanine + ADP + Phosphate + H+  (cytosol)
   Genes: WP_087224799.1
2. UDP-N-acetylmuramoyl-L-alanine:D-glutamate ligase(ADP-forming), EC 6.3.2.9
   ATP + D-Glutamate + UDP-N-acetylmuramoyl-L-alanine -> ADP + Phosphate + H+ + UDP-N-acetylmuramoyl-L-alanyl-D-glutamate  (cytosol)
   Genes: WP_204246895.1 or WP_087224864.1
Subsystem: D-Glutamine and D-glutamate metabolism

1. L-cysteinylglycine dipeptidase, EC 3.4.11.1, 3.4.11.2, 3.4.11.23
   H2O + Cys-Gly <-> Glycine + L-Cysteine  (cytosol)
   Genes: WP_087222623.1 or WP_087222522.1 or WP_087222522.1
Subsystem: Glutathione metabolism

1. F(1)-ATPase, EC 3.6.3.14, 7.1.2.2
   ADP [cytosol] + Phosphate [cytosol] + 4 H+ [extracellular space] <-> H2O [cytosol] + ATP [cytosol] + 3 H+ [cytosol]
   Genes: WP_087226068.1 or WP_087226065.1 or (WP_087226059.1 and WP_087226050.1 and WP_087226053.1 and WP_087226047.1 and WP_087226056.1)
Subsystem: ATP biosynthesis

1. S-adenosyl-L-methionine:uroporphyrinogen-III C-methyltransferase, EC 2.1.1.107
   S-Adenosyl-L-methionine + UroporphyrinogenIII <-> Precorrin 1 + S-Adenosyl-homocysteine + H+  (cytosol)
   Genes: WP_087218879.1 or WP_087218885.1
2. S-adenosyl-L-methionine:precorrin-1 C-methyltransferase, EC 2.1.1.107
   S-Adenosyl-L-methionine + Precorrin 1 <-> S-Adenosyl-homocysteine + Precorrin 2  (cytosol)
   Genes: WP_087218879.1 or WP_087218885.1
Subsystem: adenosylcobalamin biosynthesis II (aerobic)

1. CTP:3-deoxy-D-manno-octulosonate cytidylyltransferase, EC 2.7.7.38
   KDO + CTP -> CMP-KDO + PPi + H+  (cytosol)
   Genes: WP_087223874.1
2. (R)-3-Hydroxytetradecanoly-[acyl-carrier-protein]:UDP-N-acetyl-glucosamine 3-O-(3-hydroxytetradecanoyl)transferase, EC 2.3.1.129
   UDP-N-acetylglucosamine + H+ + HMA -> UDP-3-O-(beta-hydroxymyristoyl)-N-acetylglucosamine + ACP  (cytosol)
   Genes: WP_087219170.1 or WP_087218624.1 or WP_087223050.1
Subsystem: Lipopolysaccharide biosynthesis

1. D-lactate dehydrogenase, EC 1.1.-.-, 1.1.2.4, 1.1.5.-
   D-Lactate + Ubiquinone-8 -> Pyruvate + Ubiquinol-8  (cytosol)
   Genes: WP_087220126.1
Subsystem: superpathway of methylglyoxal degradation

1. geranylgeranyl-diphosphate:isopentenyl-diphosphate transtransferase, EC 2.5.1.81
   Geranylgeranyl diphosphate + Isopentenyldiphosphate -> pendp + PPi + H+  (cytosol)
   Genes: WP_087220578.1
Subsystem: ophiobolin F biosynthesis

1. adenosine 3',5'-bisphosphate,sulfite:oxidized-thioredoxin oxidoreductase (3'-phosphoadenosine-5'-phosphosulfate -forming), EC 1.8.4.8
   3-phosphoadenylylsulfate + trdrd -> Adenosine 3-5-bisphosphate + H+ + Sulfite + trdox  (cytosol)
   Genes: WP_087219866.1 or WP_087222526.1
2. Sulfite:oxygen oxidoreductase, EC 1.8.3.1
   H2O + O2 + Sulfite -> H2O2 + Sulfate + H+  (cytosol)
Subsystem: Sulfur metabolism

1. fumarate reductase complex (i.e. FRD, involved in anaerobic respiration, repressed in aerobic respiration), EC 1.3.5.1, 1.3.99.1
   Succinate + Ubiquinone-8 <-> Fumarate + Ubiquinol-8  (cytosol)
   Genes: WP_087220196.1 or WP_162610523.1
Subsystem: aerobic respiration I (cytochrome c)

1. 4-Carboxymuconolactone carboxy-lyase, EC 4.1.1.44
   4-Carboxymuconolactone + H+ -> 3-oxoadipate-enol-lactone + CO2  (cytosol)
   Genes: WP_087219715.1
2. 2-Carboxy-2,5-dihydro-5-oxofuran-2-acetate lyase (decyclizing), EC 5.5.1.2
   4-Carboxymuconolactone <-> 3-Carboxy-cis,cis-muconate + H+  (cytosol)
   Genes: WP_087225713.1
Subsystem: Benzoate degradation

1. 2,4,6/3,5-Pentahydroxycyclohexanone hydro-lyase, EC 4.2.1.44
   2-Inosose -> DKDI + H2O  (cytosol)
   Genes: WP_087221682.1
Subsystem: Inositol phosphate metabolism

1. acyl-coenzyme A ligase, EC 6.2.1.3
   ATP + CoA + ocdca -> strcoa + PPi + AMP + H+  (cytosol)
   Genes: WP_162610551.1 or WP_087219174.1
2. acyl-coenzyme A ligase, EC 6.2.1.3
   ATP + CoA + Myristic acid -> PPi + AMP + H+ + Myristoyl-CoA  (cytosol)
   Genes: WP_162610551.1 or WP_087219174.1
Subsystem: long-chain fatty acid activation

1. 3-aminopropanal:NAD+ oxidoreductase, EC 1.2.1.-, 1.2.1.19, 1.2.1.3
   beta-Alanine + NADH + 2 H+ <-> 3-Aminopropanal + H2O + NAD  (cytosol)
   Genes: WP_087224061.1 or WP_087221934.1
Subsystem: beta-Alanine metabolism

1. 4-Nitrophenyl phosphate phosphohydrolase, EC 3.1.3.1, 3.1.3.2, 3.1.3.41
   4-Nitrophenyl phosphate + H2O -> PNP + Phosphate  (cytosol)
   Genes: WP_087224246.1
Subsystem: Aminobenzoate degradation

1. acyl-[acyl-carrier-protein] synthetase  (n-C10:0), EC 6.2.1.20
   Decanoate + ATP + ACP -> PPi + AMP + H+ + Decanoyl-ACP  (cytosol)
   Genes: WP_087219170.1 or WP_087218624.1 or WP_087223050.1
Subsystem: 9-decynoate biosynthesis

1. ATP:Sedoheptulose 7-phosphate 1-phosphotransferase, EC 2.7.1.11
   ATP + Sedoheptulose7-phosphate -> ADP + H+ + Sedoheptulose 1,7-bisphosphate  (cytosol)
   Genes: WP_087224272.1 or WP_087225635.1 or WP_087225818.1 or WP_087224775.1
Subsystem: sedoheptulose bisphosphate bypass

1. dTDP-4-amino-4,6-dideoxy-D-galactose:2-oxoglutarate aminotransferase, EC 2.6.1.-, 2.6.1.33, 2.6.1.59
   dTDP-4-amino-4,6-dideoxy-D-galactose + 2-Oxoglutarate <-> L-Glutamate + dTDP-4-oxo-6-deoxy-D-glucose  (cytosol)
   Genes: WP_087220864.1
2. UDP-N-acetyl-D-glucosamine:undecaprenyl-phosphate N-acetyl-D-glucosamine phosphotransferase, EC 2.7.8.33
   UDP-N-acetylglucosamine + Undecaprenylphosphate -> UMP + Undecaprenyl diphospho N-acetyl-glucosamine  (cytosol)
Subsystem: enterobacterial common antigen biosynthesis

1. thiamin phosphate synthase, EC 2.5.1.3
   (2R,5Z)-4-methyl-5-[2-(phosphonatooxy)ethylidene]-2,5-dihydro-1,3-thiazole-2-carboxylate + 2 H+ + 4-Amino-2-methyl-5-diphosphomethylpyrimidine -> CO2 + PPi + Thiamine phosphate  (cytosol)
   Genes: WP_087221155.1
Subsystem: thiamine diphosphate biosynthesis I (E. coli)

1. ATP:[ThiS] adenylyltransferase, EC 2.7.7.73, 2.7.7.M15
   Adenylated-ThiS-Proteins + PPi -> ATP + C-terminal Gly-Gly residue  (cytosol)
   Genes: WP_087218379.1
2. thiazole synthase, EC 2.8.1.10
   C-terminal Gly-Gly residue + 2 H2O + H+ + (2R,5Z)-4-methyl-5-[2-(phosphonatooxy)ethylidene]-2,5-dihydro-1,3-thiazole-2-carboxylate -> Iminoglycine + C-terminal Gly-NH-CH(2)-C(O)SH residue + 1-deoxy-D-xylulose5-phosphate  (cytosol)
   Genes: WP_087218382.1
Subsystem: thiazole biosynthesis II (aerobic bacteria)

1. rxn46694_c0, EC 2.5.1.129
   FMNH2 + DMAP <-> 3,3,4,5-tetramethyl-7-[(2S,3S,4R)-2,3,4-trihydroxy-5-(phosphonatooxy)pentyl]-2,3-dihydro-1H,7H-naphtho[1,8-fg]pteridine-9,11(8H,10H)-dione + Phosphate  (cytosol)
   Genes: WP_087221926.1
Subsystem: prenylated FMNH2 biosynthesis

1. rxn42709_c0, EC 4.1.99.19
   NADPH + S-Adenosyl-L-methionine + L-Tyrosine <-> p-Cresol + NADP + L-Methionine + 5'-Deoxyadenosine + Iminoglycine  (cytosol)
   Genes: WP_087218385.1
Subsystem: thiazole biosynthesis I (facultative anaerobic bacteria)

1. acetyl-CoA:corrinoid protein O-acetyltransferase, EC 2.3.1.169
   Corrinoid-Fe-S-proteins + Acetyl-CoA <-> CH3-Co(III)FeSP + CoA + CO  (cytosol)
   Genes: WP_087226582.1 or WP_087226585.1
2. rxn40505_c0, EC 1.2.7.4
   2 Oxidized-ferredoxins + H2O + CO <-> 2 Reduced-ferredoxins + CO2 + 3 H+  (cytosol)
   Genes: WP_087226591.1
Subsystem: reductive acetyl coenzyme A pathway I (homoacetogenic bacteria)

1. S-methyl-5'-thioadenosine amidohydrolase, EC 3.5.4.31
   H2O + H+ + 5-Methylthioadenosine -> 5'-Deoxy-5'-methylthioinosine + NH3  (cytosol)
   Genes: WP_087222451.1 or WP_087222451.1
Subsystem: S-methyl-5'-thioadenosine degradation III

1. tungstate transport via ABC system (periplasm), EC 7.3.2.g
   tungstate [extracellular space] + H2O [cytosol] + ATP [cytosol] -> tungstate [cytosol] + ADP [cytosol] + Phosphate [cytosol] + H+ [cytosol]
   Genes: WP_087218286.1 or WP_087218283.1
Subsystem: bis(tungstenpterin) cofactor biosynthesis

1. rxn43581_c0, EC 1.17.7.3
   Oxidized-flavodoxins + H2O + 1-Hydroxy-2-methyl-2-butenyl 4-diphosphate <-> Reduced-flavodoxins + 2 H+ + 2-C-methyl-D-erythritol2-4-cyclodiphosphate  (cytosol)
   Genes: WP_275532200.1
Subsystem: methylerythritol phosphate pathway I

1. maltodextrin phosphorylase, EC 2.4.1.1
   Phosphate + Maltotetraose -> Glucose-1-phosphate + Amylotriose  (cytosol)
   Genes: WP_087222144.1
Subsystem: glycogen degradation I

1. rxn02989
   2-Amino-3-carboxymuconate semialdehyde -> Quinolinate + H2O  (cytosol)
Subsystem: Tryptophan metabolism

1. RXN-8243
   H2O2 + 2-Oxo-6-aminocaproate -> 5-Aminopentanoate + H2O + CO2  (cytosol)
Subsystem: L-lysine degradation VII

1. UDP-N-acetyl-D-mannosamine:N-acetyl-beta-D-glucosaminyldiphosphoundecaprenol beta-1,4-N-acetylmannosaminyltransferase, EC 2.4.1.187
   UDP-N-acetyl-D-mannosamine + Undecaprenyl diphospho N-acetyl-glucosamine -> N-Acetyl-beta-D-mannosaminyl-1,4-N-acetyl-D- glucosaminyldiphosphoundecaprenol + UDP  (cytosol)
Subsystem: poly(ribitol phosphate) wall teichoic acid biosynthesis I (B. subtilis)

1. UDPglucose:D-glucose-6-phosphate 1-alpha-D-glucosyltransferase, EC 2.4.1.15
   UDP + Trehalose 6-phosphate -> UDP-glucose + D-glucose-6-phosphate  (cytosol)
Subsystem: trehalose biosynthesis I

1. pyridoxal 5'-phosphate synthase (glutamine hydrolyzing), EC 4.3.3.6
   L-Glutamine + ribose-5-phosphate + Glyceraldehyde3-phosphate -> 3 H2O + Phosphate + Pyridoxal phosphate + L-Glutamate + H+  (cytosol)
Subsystem: pyridoxal 5'-phosphate biosynthesis II

1. rxn45106_c0, EC 2.6.1.58
   Pyruvate + L-Histidine -> L-Alanine  (cytosol)
Subsystem: L-histidine degradation V

1. phosphate:oxaloacetate carboxy-lyase (phosphorylating), EC 4.1.1.31
   Phosphate + Oxaloacetate -> Phosphoenolpyruvate + H2CO3  (cytosol)
Subsystem: mixed acid fermentation

1. rxn41492_c0
   Dehydroalanine -> 2-iminiopropanoate  (cytosol)
2. rxn44493_c0
   H2O + 2-iminiopropanoate -> NH3 + Pyruvate  (cytosol)
Subsystem: L-methionine biosynthesis I

1. SULFITE-REDUCTASE-FERREDOXIN-RXN, EC 1.8.7.1
   3 H2O + H2S + 6 Oxidized-ferredoxins -> 6 H+ + Sulfite + 6 Reduced-ferredoxins  (cytosol)
Subsystem: assimilatory sulfate reduction II

1. rxn47875_c0
   L-Cysteine -> H+ + H2S + Dehydroalanine  (cytosol)
Subsystem: L-cysteine degradation II